AGORA2 Salmonella enterica subsp enterica serovar Typhimurium str UK 1: Others
Organism: Salmonella enterica subsp enterica serovar Typhimurium str UK 1
7 reactions and 10 genes.

1. Carnityl-CoA dehydratse (CRNCDH), EC 4.2.1.149
   L-Carnitinyl-CoA <-> crotonobetainyl-CoA + H2O  (cytosol)
   Genes: STMUK_RS00355 or WP_000004385.1

2. 2,3-dihydroxybenzoate adenylate synthase (DHBS), EC 2.7.7.58
   2,3-Dihydroxybenzoate + ATP + H+ -> (2,3-Dihydroxybenzoyl)adenylate + Diphosphate  (cytosol)
   Genes: STMUK_RS03015

3. Protein arginine iminohydrolase (PARGIH)
   L-Arginyl-Protein + H2O + H+ <-> Ammonium + Protein L-citrulline  (cytosol)
   Genes: STMUK_RS02625

4. NADPH protein-disulfide oxidoreductase (PRODTHLOX)
   NADP+ + Protein dithiol <-> H+ + NADPH + Protein disulfide  (cytosol)
   Genes: STMUK_RS21795

5. Tricarballylate oxidase (TCBO)
   Ubiquinone-8 + Tricarballylate -> cis-Aconitate + Ubiquinol-8  (cytosol)
   Genes: STMUK_RS03495 and STMUK_RS03490

6. triphosphoribosyl-dephospho-CoA synthase (TPRDPCOAS)
   ATP + Dephospho-CoA + H+ <-> Adenine + 2-(5-triphosphoribosyl)-3-dephospho-CoA  (cytosol)
   Genes: WP_000706208.1 or STMUK_RS12830

7. Peptide-methionine thioredoxin-disulfide S-oxidoreductase (TRDOXOX)
   H2O + Peptide-L-methionine + Oxidized thioredoxin <-> Peptide-L-methionine (R)-S-oxide + Reduced thioredoxin  (cytosol)
   Genes: STMUK_RS06420